One subsystem of Mergem of new_model translated to metanetx (mergem v1.1.0) (natJimenez/eukaryo_methods), a genome-scale metabolic model of an organism or community that the file does not name: 9 reactions and 11 genes.
The model file names no subsystems; reactions are grouped by the subsystem or pathway that their identifiers have in BiGG, VMH, KEGG or MetaCyc, so a group may be only a fragment of its pathway.

1. 1-(1-Alkenyl)-Sn-Glycero-3-Phosphocholine Aldehydohydrolase
   1-Alkenylglycerophosphocholine + H2O <-> Glycerophosphocholine + Rcho  (cytosol)
   Genes: vhl:BME96_17885

2. 1-(1-Alkenyl)-Sn-Glycero-3-Phosphoethanolamine Aldehydohydrolase
   1-Alkenylglycerophosphoethanolamine + H2O <-> Glycerophosphoethanolamine + Rcho  (cytosol)
   Genes: vhl:BME96_17885

3. 1-Acyl-Glycerone-3-Phosphate:Long-Chain-Alcohol O-3-Phospho-2-Oxopropanyltransferase
   Long-Chain Alcohol + Acylglycerone Phosphate <-> Long-Chain Acid Anion + O-Alkylglycerone Phosphate  (cytosol)
   Genes: mxa:MXAN_1676

4. -
   Plasmenylethanolamine + H2O <-> 2-Acyl-1-(1-Alkenyl)-Sn-Glycero-3-Phosphate + H+ + Aminoethanol  (cytosol)
   Genes: hte:Hydth_1805 or dar:Daro_0396 or edl:AAZ33_06715 or sniv:SFSGTM_07270 or xtn:FD63_09840

5. Plasmenylethanolamine Ethanolamine Phosphohydrolase
   H2O + Plasmenylethanolamine <-> 1-Alkenyl-2-Acylglycerol + H+ + Phosphoethanolamine  (cytosol)
   Genes: sagq:EP23_08555

6. -
   Cmp + H+ + Plasmenylethanolamine <-> Cdpethanolamine + 1-Alkenyl-2-Acylglycerol  (cytosol)
   Genes: llu:AKJ09_07048

7. Cdpethanolamine:1-Alkyl-2-Acylglycerol Ethanolaminephosphotransferase
   Cdpethanolamine + 1-Alkyl-2-Acylglycerol <-> 1-Alkyl-2-Acylglycerophosphoethanolamine + Cmp + H+  (cytosol)
   Genes: llu:AKJ09_07048

8. Plasmanylcholine 2-Acylhydrolase
   1-Radyl-2-Acyl-Sn-Glycero-3-Phosphocholine + H2O <-> 1-Alkyl-Sn-Glycero-3-Phosphocholine + Carboxylic Acid + H+  (cytosol)
   Genes: dpb:BABL1_gene_172 or bsem:WJ12_16300

9. Plasmenylethanolamine 2-Acylhydrolase
   H2O + Plasmenylethanolamine <-> Carboxylic Acid + H+ + 1-Alkenylglycerophosphoethanolamine  (cytosol)
   Genes: dpb:BABL1_gene_172 or bsem:WJ12_16300

Genes: vhl:BME96_17885, mxa:MXAN_1676, hte:Hydth_1805, dar:Daro_0396, edl:AAZ33_06715, sniv:SFSGTM_07270, xtn:FD63_09840, sagq:EP23_08555, dpb:BABL1_gene_172, bsem:WJ12_16300, llu:AKJ09_07048

Subsystem: Ether lipid metabolism